Microbial metabolism in diverse environments - Polystyrenella longa (part 1 of 2)
KEGG pathway plon01120
Organism: Polystyrenella longa (Prokaryotes > Bacteria > Planctomycetota > Polystyrenella)
Genes are placed on KEGG's reference pathway by orthology. The organism may not use every step.
Only part of this genome's gene assignments is listed here.
Class: Pathway map

Pentose phosphate pathway (Pentose phosphate cycle) (module M00004, complete in this genome):
1. beta-D-Glucose 6-phosphate <=> D-Glucono-1,5-lactone 6-phosphate. beta-D-Glucose 6-phosphate + NADP+ <=> D-Glucono-1,5-lactone 6-phosphate + NADPH + H+ (R02736, EC 1.1.1.363, 1.1.1.49). Catalysed by glucose-6-phosphate 1-dehydrogenase: zwf (Pla110_34180). Alternatively: beta-D-Glucose 6-phosphate + NAD+ <=> D-Glucono-1,5-lactone 6-phosphate + NADH + H+ (R10907, EC 1.1.1.363, 1.1.1.388). Catalysed by glucose-6-phosphate 1-dehydrogenase: zwf; NAD+ dependent glucose-6-phosphate dehydrogenase: fcl_3 (Pla110_18890).
2. D-Glucono-1,5-lactone 6-phosphate <=> 6-Phospho-D-gluconate. D-Glucono-1,5-lactone 6-phosphate + H2O <=> 6-Phospho-D-gluconate (R02035, EC 3.1.1.31). Catalysed by 6-phosphogluconolactonase: pgl_1 (Pla110_01440), pgl_2 (Pla110_12150).
3. 6-Phospho-D-gluconate <=> D-Ribulose 5-phosphate. 6-Phospho-D-gluconate + NADP+ <=> D-Ribulose 5-phosphate + CO2 + NADPH + H+ (R01528, EC 1.1.1.44). Catalysed by 6-phosphogluconate dehydrogenase: gndA (Pla110_19440). Alternatively: 6-Phospho-D-gluconate + NAD+ <=> D-Ribulose 5-phosphate + CO2 + NADH + H+ (R10221, EC 1.1.1.343). Catalysed by 6-phosphogluconate dehydrogenase: gndA.
4. D-Ribulose 5-phosphate <=> D-Xylulose 5-phosphate (R01529, EC 5.1.3.1). Catalysed by ribulose-phosphate 3-epimerase: rpe (Pla110_45080).
5. From the product of step 3: D-Ribulose 5-phosphate <=> D-Ribose 5-phosphate. D-Ribose 5-phosphate <=> D-Ribulose 5-phosphate (R01056, EC 5.3.1.6). Catalysed by ribose 5-phosphate isomerase A: rpiA (Pla110_07330); ribose 5-phosphate isomerase B: ywlF (Pla110_19080).
6. D-Ribose 5-phosphate + D-Xylulose 5-phosphate <=> Sedoheptulose 7-phosphate + D-Glyceraldehyde 3-phosphate. Sedoheptulose 7-phosphate + D-Glyceraldehyde 3-phosphate <=> D-Ribose 5-phosphate + D-Xylulose 5-phosphate (R01641, EC 2.2.1.1). Catalysed by transketolase: dxs_2 (Pla110_27600), tktB (Pla110_27610).
7. Sedoheptulose 7-phosphate + D-Glyceraldehyde 3-phosphate <=> D-Erythrose 4-phosphate + D-Fructose 6-phosphate (R08575, EC 2.2.1.2). Catalysed by transaldolase: tal (Pla110_04360).
8. D-Erythrose 4-phosphate + D-Xylulose 5-phosphate <=> D-Fructose 6-phosphate + D-Glyceraldehyde 3-phosphate. D-Fructose 6-phosphate + D-Glyceraldehyde 3-phosphate <=> D-Erythrose 4-phosphate + D-Xylulose 5-phosphate (R01067, EC 2.2.1.1). Catalysed by transketolase: dxs_2, tktB.
9. D-Fructose 6-phosphate <=> alpha-D-Glucose 6-phosphate. alpha-D-Glucose 6-phosphate <=> D-Fructose 6-phosphate (R13199, EC 5.3.1.9). Catalysed by glucose-6-phosphate isomerase: pgi (Pla110_01740).
10. alpha-D-Glucose 6-phosphate <=> beta-D-Glucose 6-phosphate (R02739, EC 5.3.1.9). Catalysed by glucose-6-phosphate isomerase: pgi.

Ectoine biosynthesis, aspartate => ectoine (module M00033, complete in this genome):
1. L-Aspartate <=> 4-Phospho-L-aspartate. ATP + L-Aspartate <=> ADP + 4-Phospho-L-aspartate (R00480, EC 2.7.2.4). Catalysed by aspartate kinase: lysC (Pla110_38470).
2. 4-Phospho-L-aspartate <=> L-Aspartate 4-semialdehyde. L-Aspartate 4-semialdehyde + Orthophosphate + NADP+ <=> 4-Phospho-L-aspartate + NADPH + H+ (R02291, EC 1.2.1.11). Catalysed by aspartate-semialdehyde dehydrogenase: asd (Pla110_28750).
3. L-Aspartate 4-semialdehyde <=> L-2,4-Diaminobutanoate. L-Glutamate + L-Aspartate 4-semialdehyde <=> 2-Oxoglutarate + L-2,4-Diaminobutanoate (R06977, EC 2.6.1.76). Catalysed by diaminobutyrate-2-oxoglutarate transaminase: ectB (Pla110_23280).
4. L-2,4-Diaminobutanoate <=> N(gamma)-Acetyldiaminobutyrate. L-2,4-Diaminobutanoate + Acetyl-CoA <=> N(gamma)-Acetyldiaminobutyrate + CoA (R06978, EC 2.3.1.178). Catalysed by L-2,4-diaminobutyric acid acetyltransferase: ectA (Pla110_23270).
5. N(gamma)-Acetyldiaminobutyrate <=> Ectoine. N(gamma)-Acetyldiaminobutyrate <=> H2O + Ectoine (R06979, EC 4.2.1.108). Catalysed by L-ectoine synthase: ectC (Pla110_23290).

Assimilatory sulfate reduction, sulfate => H2S (module M00176, complete in this genome):
1. Sulfate <=> Adenylyl sulfate. ATP + Sulfate <=> Diphosphate + Adenylyl sulfate (R00529, EC 2.7.7.4). Catalysed by sulfate adenylyltransferase: sat (Pla110_34390).
2. Adenylyl sulfate <=> 3'-Phosphoadenylyl sulfate. ATP + Adenylyl sulfate <=> ADP + 3'-Phosphoadenylyl sulfate (R00509, EC 2.7.1.25). Catalysed by adenylylsulfate kinase: cysC (Pla110_26250).
3. 3'-Phosphoadenylyl sulfate <=> Sulfite. Thioredoxin + 3'-Phosphoadenylyl sulfate <=> Thioredoxin disulfide + Sulfite + Adenosine 3',5'-bisphosphate (R02021, EC 1.8.4.8). Catalysed by phosphoadenosine phosphosulfate reductase: cysH (Pla110_32130).
4. Sulfite <=> Hydrogen sulfide. Hydrogen sulfide + 6 Oxidized ferredoxin + 3 H2O <=> Sulfite + 6 Reduced ferredoxin + 6 H+ (R00859, EC 1.8.7.1). Catalysed by sulfite reductase (ferredoxin): sir (Pla110_39890).

Dissimilatory nitrate reduction, nitrate => ammonia (module M00530, complete in this genome):
1. Nitrate => Nitrite. Nitrite + Acceptor + H2O <=> Nitrate + Reduced acceptor (R00798, EC 1.7.99.-). Catalysed by nitrate reductase (cytochrome): napA (Pla110_40940). Alternatively: 2 Ferrocytochrome + Nitrate <=> 2 Ferricytochrome + Nitrite + H2O (R03071, EC 1.9.6.1). Catalysed by nitrate reductase (cytochrome): napA.
2. Nitrite <=> Ammonia. Ammonia + 3 NAD+ + 2 H2O <=> Nitrite + 3 NADH + 3 H+ (R00787, EC 1.7.1.15). Catalysed by nitrite reductase (NADH) large subunit: nasD_2 (Pla110_40990).

Phosphate acetyltransferase-acetate kinase pathway, acetyl-CoA => acetate (module M00579, complete in this genome):
1. Acetyl-CoA <=> Acetyl phosphate. Acetyl-CoA + Orthophosphate <=> CoA + Acetyl phosphate (R00230, EC 2.3.1.8). Catalysed by putative phosphotransacetylase: pduL (Pla110_05730).
2. Acetyl phosphate <=> Acetate. ATP + Acetate <=> ADP + Acetyl phosphate (R00315, EC 2.7.2.1). Catalysed by acetate kinase: ackA (Pla110_05760).

Reductive citrate cycle (Arnon-Buchanan cycle) (module M00173, partly present):
1. Acetyl-CoA <=> Pyruvate. 2 Reduced ferredoxin + Acetyl-CoA + CO2 + 2 H+ <=> 2 Oxidized ferredoxin + Pyruvate + CoA (R01196, EC 1.2.7.11). Catalysed by 2-oxoglutarate/2-oxoacid ferredoxin oxidoreductase subunit alpha: korA (Pla110_25450); 2-oxoglutarate/2-oxoacid ferredoxin oxidoreductase subunit beta: korB (Pla110_25460).
2. Pyruvate <=> Phosphoenolpyruvate. ATP + Pyruvate + Orthophosphate <=> AMP + Phosphoenolpyruvate + Diphosphate (R00206, EC 2.7.9.1). Catalysed by pyruvate, orthophosphate dikinase: ppdK (Pla110_15290).
3. Phosphoenolpyruvate <=> Oxaloacetate. Reaction R00345.
  Alternative to steps 2-3: Pyruvate <=> Oxaloacetate. ATP + Pyruvate + HCO3- <=> ADP + Orthophosphate + Oxaloacetate (R00344, EC 6.4.1.1). Catalysed by pyruvate carboxylase: cfiB (Pla110_30720).
4. Oxaloacetate <=> (S)-Malate. (S)-Malate + NAD+ <=> Oxaloacetate + NADH + H+ (R00342, EC 1.1.1.37). Catalysed by malate dehydrogenase: mdh_1 (Pla110_03870).
5. (S)-Malate <=> Fumarate. (S)-Malate <=> Fumarate + H2O (R01082, EC 4.2.1.2). Catalysed by fumarate hydratase, class II: fumC (Pla110_08980).
6. Fumarate <=> Succinate. Quinone + Succinate <=> Hydroquinone + Fumarate (R02164, EC 1.3.5.1). Catalysed by succinate dehydrogenase flavoprotein subunit: frdA (Pla110_16760); succinate dehydrogenase iron-sulfur subunit: frdB (Pla110_16750); succinate dehydrogenase cytochrome b subunit: Pla110_16770.
7. Succinate <=> Succinyl-CoA. ATP + Succinate + CoA <=> ADP + Orthophosphate + Succinyl-CoA (R00405, EC 6.2.1.5). Catalysed by succinyl-CoA synthetase alpha subunit: sucD_2 (Pla110_14400); succinyl-CoA synthetase beta subunit: sucC (Pla110_14390).
8. Succinyl-CoA <=> 2-Oxoglutarate. 2 Reduced ferredoxin + Succinyl-CoA + CO2 + 2 H+ <=> 2 Oxidized ferredoxin + 2-Oxoglutarate + CoA (R01197, EC 1.2.7.11, 1.2.7.3). Catalysed by 2-oxoglutarate/2-oxoacid ferredoxin oxidoreductase subunit alpha: korA; 2-oxoglutarate/2-oxoacid ferredoxin oxidoreductase subunit beta: korB.
9. 2-Oxoglutarate <=> Isocitrate. Reaction R00267.
10. Isocitrate <=> cis-Aconitate. Isocitrate <=> cis-Aconitate + H2O (R01900, EC 4.2.1.3). Catalysed by aconitate hydratase A / 2-methylisocitrate dehydratase: acn (Pla110_16260).
11. cis-Aconitate <=> Citrate. Citrate <=> cis-Aconitate + H2O (R01325, EC 4.2.1.3). Catalysed by aconitate hydratase A / 2-methylisocitrate dehydratase: acn.
12. Citrate <=> (3S)-Citryl-CoA. Reaction R01322.
13. (3S)-Citryl-CoA <=> Oxaloacetate + Acetyl-CoA. Reaction R00354.

Reductive pentose phosphate cycle (Calvin cycle) (module M00165, partly present):
1. CO2 + D-Ribulose 1,5-bisphosphate <=> 3-Phospho-D-glycerate. Reaction R00024.
2. 3-Phospho-D-glycerate <=> 3-Phospho-D-glyceroyl phosphate. ATP + 3-Phospho-D-glycerate <=> ADP + 3-Phospho-D-glyceroyl phosphate (R01512, EC 2.7.2.3). Catalysed by phosphoglycerate kinase: pgk (Pla110_32010).
3. 3-Phospho-D-glyceroyl phosphate <=> D-Glyceraldehyde 3-phosphate. D-Glyceraldehyde 3-phosphate + Orthophosphate + NAD+ <=> 3-Phospho-D-glyceroyl phosphate + NADH + H+ (R01061, EC 1.2.1.12). Catalysed by glyceraldehyde 3-phosphate dehydrogenase (phosphorylating): gapA (Pla110_41310).
4. D-Glyceraldehyde 3-phosphate <=> Glycerone phosphate (R01015, EC 5.3.1.1). Catalysed by triosephosphate isomerase (TIM): Pla110_15560.
5. D-Glyceraldehyde 3-phosphate + Glycerone phosphate <=> D-Fructose 1,6-bisphosphate. D-Fructose 1,6-bisphosphate <=> Glycerone phosphate + D-Glyceraldehyde 3-phosphate (R01068, EC 4.1.2.13). Catalysed by fructose-bisphosphate aldolase, class II: fba (Pla110_12770).
6. D-Fructose 1,6-bisphosphate <=> D-Fructose 6-phosphate. Reaction R00762.
7. D-Fructose 6-phosphate + D-Glyceraldehyde 3-phosphate <=> D-Erythrose 4-phosphate + D-Xylulose 5-phosphate. Reaction R01067 (dxs_2, tktB), as in step 8 of module M00004.
8. D-Erythrose 4-phosphate + Glycerone phosphate <=> Sedoheptulose 1,7-bisphosphate. Sedoheptulose 1,7-bisphosphate <=> Glycerone phosphate + D-Erythrose 4-phosphate (R01829, EC 4.1.2.13). Catalysed by fructose-bisphosphate aldolase, class II: fba.
9. From the product of step 7: D-Erythrose 4-phosphate + D-Fructose 6-phosphate <=> Sedoheptulose 7-phosphate + D-Glyceraldehyde 3-phosphate. Reaction R08575 (tal), as in step 7 of module M00004.
10. From the product of step 8: Sedoheptulose 1,7-bisphosphate <=> Sedoheptulose 7-phosphate. Reaction R01845.
11. Sedoheptulose 7-phosphate + D-Glyceraldehyde 3-phosphate <=> D-Ribose 5-phosphate + D-Xylulose 5-phosphate. Reaction R01641 (dxs_2, tktB), as in step 6 of module M00004.
12. D-Ribose 5-phosphate <=> D-Ribulose 5-phosphate. Reaction R01056 (rpiA, ywlF), as in step 5 of module M00004.
13. From the product of step 11: D-Xylulose 5-phosphate <=> D-Ribulose 5-phosphate. Reaction R01529 (rpe), as in step 4 of module M00004.
14. D-Ribulose 5-phosphate <=> D-Ribulose 1,5-bisphosphate. Reaction R01523.

Formaldehyde assimilation, serine pathway (module M00346, partly present):
1. Glycine <=> L-Serine. 5,10-Methylenetetrahydrofolate + Glycine + H2O <=> Tetrahydrofolate + L-Serine (R00945, EC 2.1.2.1). Catalysed by glycine hydroxymethyltransferase: glyA (Pla110_14510).
2. L-Serine <=> Hydroxypyruvate. L-Serine + Glyoxylate <=> Hydroxypyruvate + Glycine (R00588, EC 2.6.1.45). Catalysed by alanine-glyoxylate transaminase / serine-glyoxylate transaminase / serine-pyruvate transaminase: pucG (Pla110_38570).
3. Hydroxypyruvate <=> D-Glycerate. Reaction R01388.
4. D-Glycerate <=> 2-Phospho-D-glycerate. D-Glycerate + ATP <=> 2-Phospho-D-glycerate + ADP (R08572, EC 2.7.1.165). Catalysed by glycerate 2-kinase: ttuD (Pla110_12860).
5. 2-Phospho-D-glycerate <=> Phosphoenolpyruvate. 2-Phospho-D-glycerate <=> Phosphoenolpyruvate + H2O (R00658, EC 4.2.1.11). Catalysed by enolase 1/2/3: eno (Pla110_27980).
6. Phosphoenolpyruvate <=> Oxaloacetate. Reaction R00345.
7. Oxaloacetate <=> (S)-Malate. Reaction R00342 (mdh_1), as in step 4 of module M00173.
8. (S)-Malate <=> L-Malyl-CoA. Reaction R01256.
9. L-Malyl-CoA <=> Glyoxylate. Reaction R00473.
10. Glyoxylate <=> Glycine. Reaction R00588 (pucG), as in step 2 of module M00346.

Semi-phosphorylative Entner-Doudoroff pathway, gluconate => glycerate-3P (module M00308, partly present):
1. D-Gluconic acid <=> 2-Dehydro-3-deoxy-D-gluconate. Reaction R01538.
2. 2-Dehydro-3-deoxy-D-gluconate <=> 2-Dehydro-3-deoxy-6-phospho-D-gluconate. ATP + 2-Dehydro-3-deoxy-D-gluconate <=> ADP + 2-Dehydro-3-deoxy-6-phospho-D-gluconate (R01541, EC 2.7.1.45). Catalysed by 2-dehydro-3-deoxygluconokinase: kdgK_2 (Pla110_36790).
3. 2-Dehydro-3-deoxy-6-phospho-D-gluconate <=> D-Glyceraldehyde 3-phosphate + Pyruvate (R05605, EC 4.1.2.14). Catalysed by 2-dehydro-3-deoxyphosphogluconate aldolase / (4S)-4-hydroxy-2-oxoglutarate aldolase: kdgA (Pla110_33430).
4. D-Glyceraldehyde 3-phosphate <=> 3-Phospho-D-glyceroyl phosphate. Reaction R01061 (gapA), as in step 3 of module M00165.
5. 3-Phospho-D-glyceroyl phosphate <=> 3-Phospho-D-glycerate. Reaction R01512 (pgk), as in step 2 of module M00165.

Further reactions:
  Acetyl-CoA <=> Malonyl-CoA. ATP + Acetyl-CoA + HCO3- <=> ADP + Orthophosphate + Malonyl-CoA (R00742, EC 6.4.1.2). Catalysed by acetyl-CoA carboxylase, biotin carboxylase subunit: accC (Pla110_44700); acetyl-CoA carboxylase carboxyl transferase subunit alpha: accA (Pla110_15820); acetyl-CoA carboxylase carboxyl transferase subunit beta: accD (Pla110_45100); acetyl-CoA carboxylase biotin carboxyl carrier protein: accB (Pla110_44690).
  3-Hydroxypropionyl-CoA <=> Propenoyl-CoA. 3-Hydroxypropionyl-CoA <=> Propenoyl-CoA + H2O (R03045, EC 4.2.1.17). Catalysed by 3-hydroxyacyl-CoA dehydrogenase / enoyl-CoA hydratase / 3-hydroxybutyryl-CoA epimerase / enoyl-CoA isomerase: fadB_1 (Pla110_18130), fadB_2 (Pla110_21470).
  Crotonoyl-CoA <=> (S)-3-Hydroxybutanoyl-CoA. (S)-3-Hydroxybutanoyl-CoA <=> Crotonoyl-CoA + H2O (R03026, EC 4.2.1.17). Catalysed by 3-hydroxyacyl-CoA dehydrogenase / enoyl-CoA hydratase / 3-hydroxybutyryl-CoA epimerase / enoyl-CoA isomerase: fadB_1, fadB_2.
  (S)-3-Hydroxybutanoyl-CoA <=> Acetoacetyl-CoA. (S)-3-Hydroxybutanoyl-CoA + NAD+ <=> Acetoacetyl-CoA + NADH + H+ (R01975, EC 1.1.1.35). Catalysed by 3-hydroxyacyl-CoA dehydrogenase / enoyl-CoA hydratase / 3-hydroxybutyryl-CoA epimerase / enoyl-CoA isomerase: fadB_1, fadB_2.
  Acetoacetyl-CoA <=> Acetyl-CoA. 2 Acetyl-CoA <=> CoA + Acetoacetyl-CoA (R00238, EC 2.3.1.16). Catalysed by acetyl-CoA acyltransferase: fadA_1 (Pla110_18140), fadA_2 (Pla110_21480).
  Oxaloacetate + Acetyl-CoA <=> Citrate. Citrate + CoA <=> Acetyl-CoA + H2O + Oxaloacetate (R00351, EC 2.3.3.1, 2.3.3.5). Catalysed by citrate synthase: citZ_2 (Pla110_27520); 2-methylcitrate synthase: citZ_1 (Pla110_02120).
  2-Oxoglutarate <=> L-Glutamate. L-Glutamate + NADP+ + H2O <=> 2-Oxoglutarate + Ammonia + NADPH + H+ (R00248, EC 1.4.1.13, 1.4.1.3). Catalysed by glutamate dehydrogenase (NAD(P)+): gdhA (Pla110_20520); glutamate synthase (NADPH) large chain: gltB_2 (Pla110_21200); glutamate synthase (NADPH) small chain: gltB_1 (Pla110_21190).
  5-Aminopentanoate <=> 5-Oxopentanoate. 5-Aminopentanoate + 2-Oxoglutarate <=> 5-Oxopentanoate + L-Glutamate (R02274, EC 2.6.1.48). Catalysed by 4-aminobutyrate aminotransferase / (S)-3-amino-2-methylpropionate transaminase / 5-aminovalerate transaminase: davT (Pla110_01940).
  5-Oxopentanoate <=> Glutarate. 5-Oxopentanoate + NAD+ + H2O <=> Glutarate + NADH + H+ (R02401, EC 1.2.1.20). Catalysed by succinate-semialdehyde dehydrogenase / glutarate-semialdehyde dehydrogenase: sad (Pla110_28540).
  (S)-2-Hydroxyglutarate <=> 2-Oxoglutarate. (S)-2-Hydroxyglutarate + Quinone <=> 2-Oxoglutarate + Hydroquinone (R12217, EC 1.1.5.13). Catalysed by (S)-2-hydroxyglutarate dehydrogenase: lhgO (Pla110_36130).
  trans-Cinnamate <=> cis-3-(3-Carboxyethenyl)-3,5-cyclohexadiene-1,2-diol. trans-Cinnamate + Oxygen + NADH + H+ <=> cis-3-(3-Carboxyethenyl)-3,5-cyclohexadiene-1,2-diol + NAD+ (R06783, EC 1.14.12.19). Catalysed by 3-phenylpropionate/trans-cinnamate dioxygenase ferredoxin component: hcaC_2 (Pla110_16990).
  Phenylacetic acid <=> Phenylacetyl-CoA. ATP + Phenylacetic acid + CoA <=> AMP + Diphosphate + Phenylacetyl-CoA (R02539, EC 6.2.1.30). Catalysed by phenylacetate-CoA ligase: paaK (Pla110_28200).
  5-Carboxy-2-pentenoyl-CoA <=> (3S)-3-Hydroxyadipyl-CoA. 5-Carboxy-2-pentenoyl-CoA + H2O <=> (3S)-3-Hydroxyadipyl-CoA (R06942, EC 4.2.1.17). Catalysed by 3-hydroxyacyl-CoA dehydrogenase / enoyl-CoA hydratase / 3-hydroxybutyryl-CoA epimerase / enoyl-CoA isomerase: fadB_1, fadB_2.
  (3S)-3-Hydroxyadipyl-CoA <=> 3-Oxoadipyl-CoA. (3S)-3-Hydroxyadipyl-CoA + NAD+ <=> 3-Oxoadipyl-CoA + NADH + H+ (R06941, EC 1.1.1.35). Catalysed by 3-hydroxyacyl-CoA dehydrogenase / enoyl-CoA hydratase / 3-hydroxybutyryl-CoA epimerase / enoyl-CoA isomerase: fadB_1, fadB_2.
  3-Oxoadipyl-CoA <=> Succinyl-CoA. Succinyl-CoA + Acetyl-CoA <=> CoA + 3-Oxoadipyl-CoA (R00829, EC 2.3.1.16). Catalysed by acetyl-CoA acyltransferase: fadA_1, fadA_2.
  CO2 <=> Formylmethanofuran. Formylmethanofuran + 2 Oxidized ferredoxin + H2O <=> Methanofuran + 2 Reduced ferredoxin + CO2 + 2 H+ (R03015, EC 1.2.7.12). Catalysed by formylmethanofuran dehydrogenase subunit A: fhcA (Pla110_21890); formylmethanofuran dehydrogenase subunit B: fdhF_1 (Pla110_09560); formylmethanofuran dehydrogenase subunit C: fhcC (Pla110_31350).
  Formylmethanofuran <=> 5-Formyl-5,6,7,8-tetrahydromethanopterin. Formylmethanofuran + 5,6,7,8-Tetrahydromethanopterin <=> Methanofuran + 5-Formyl-5,6,7,8-tetrahydromethanopterin (R03390, EC 2.3.1.101). Catalysed by formylmethanofuran--tetrahydromethanopterin N-formyltransferase: fhcD_1 (Pla110_03360), fhcD_2 (Pla110_31860).
  5-Formyl-5,6,7,8-tetrahydromethanopterin <=> 5,10-Methenyltetrahydromethanopterin. 5,10-Methenyltetrahydromethanopterin + H2O <=> 5-Formyl-5,6,7,8-tetrahydromethanopterin + H+ (R03464, EC 3.5.4.27). Catalysed by methenyltetrahydromethanopterin cyclohydrolase: mch (Pla110_19000).
  Acetate <=> Acetyl-CoA. ATP + Acetate + CoA <=> AMP + Diphosphate + Acetyl-CoA (R00235, EC 6.2.1.1). Catalysed by acetyl-CoA synthetase: acsA (Pla110_39700).
  10-Formyltetrahydrofolate <=> 5,10-Methenyltetrahydrofolate. 5,10-Methenyltetrahydrofolate + H2O <=> 10-Formyltetrahydrofolate + H+ (R01655, EC 3.5.4.9). Catalysed by methylenetetrahydrofolate dehydrogenase (NADP+) / methenyltetrahydrofolate cyclohydrolase: folD (Pla110_39870).
  5,10-Methenyltetrahydrofolate <=> 5,10-Methylenetetrahydrofolate. 5,10-Methylenetetrahydrofolate + NADP+ <=> 5,10-Methenyltetrahydrofolate + NADPH (R01220, EC 1.5.1.5). Catalysed by methylenetetrahydrofolate/methylenetetrahydromethanopterin dehydrogenase (NADP+): mtdA (Pla110_21490); methylenetetrahydrofolate dehydrogenase (NADP+) / methenyltetrahydrofolate cyclohydrolase: folD.
  5,10-Methylenetetrahydrofolate <=> 5-Methyltetrahydrofolate. 5-Methyltetrahydrofolate + NAD+ <=> 5,10-Methylenetetrahydrofolate + NADH + H+ (R07168, EC 1.5.1.54). Catalysed by methylenetetrahydrofolate reductase (NADH): metF (Pla110_06290).
  (2R)-O-Phospho-3-sulfolactate <=> (2R)-3-Sulfolactate. (2R)-O-Phospho-3-sulfolactate + H2O <=> (2R)-3-Sulfolactate + Orthophosphate (R05789, EC 3.1.3.71). Catalysed by 2-phosphosulfolactate phosphatase: comB (Pla110_24090), Pla110_39190.
  (2R)-3-Sulfolactate <=> 3-Sulfopyruvate. (2R)-3-Sulfolactate + NAD+ <=> 3-Sulfopyruvate + NADH + H+ (R07136, EC 1.1.1.37). Catalysed by malate dehydrogenase: mdh_1.
  D-Galactonate <=> 2-Dehydro-3-deoxy-D-galactonate. D-Galactonate <=> 2-Dehydro-3-deoxy-D-galactonate + H2O (R03033, EC 4.2.1.6). Catalysed by galactonate dehydratase: dgoD (Pla110_17090).
  L-Xylulose 5-phosphate <=> L-Ribulose 5-phosphate. L-Ribulose 5-phosphate <=> L-Xylulose 5-phosphate (R03244, EC 5.1.3.22). Catalysed by L-ribulose-5-phosphate 3-epimerase: ulaE_2 (Pla110_35680).
  D-Galacturonate <=> D-Tagaturonate (R01983, EC 5.3.1.12). Catalysed by glucuronate isomerase: Pla110_17160.
  D-Fructose 6-phosphate <=> D-Fructose 1,6-bisphosphate. ATP + D-Fructose 6-phosphate <=> ADP + D-Fructose 1,6-bisphosphate (R00756, EC 2.7.1.11). Catalysed by ATP-dependent phosphofructokinase / diphosphate-dependent phosphofructokinase: pfp_1 (Pla110_19420), pfkA (Pla110_31620), pfp_2 (Pla110_44710).
  Oxaloacetate <=> Phosphoenolpyruvate. ATP + Oxaloacetate <=> ADP + Phosphoenolpyruvate + CO2 (R00341, EC 4.1.1.49). Catalysed by phosphoenolpyruvate carboxykinase (ATP): pckA (Pla110_03260).
  N(alpha)-Acetyl-L-2,4-diaminobutyrate <=> L-2,4-Diaminobutanoate. N(alpha)-Acetyl-L-2,4-diaminobutyrate + H2O <=> L-2,4-Diaminobutanoate + Acetate (R09801, EC 3.5.1.125). Catalysed by N2-acetyl-L-2,4-diaminobutanoate deacetylase: Pla110_12290.
  Thiosulfate <=> Tetrathionate. 2 Thiosulfate + 2 Ferricytochrome c <=> Tetrathionate + 2 Ferrocytochrome c (R00029, EC 1.8.2.2). Catalysed by thiosulfate dehydrogenase: Pla110_01610.
  (Z)-But-2-ene-1,2,3-tricarboxylate <=> (2S,3R)-3-Hydroxybutane-1,2,3-tricarboxylate. (2S,3R)-3-Hydroxybutane-1,2,3-tricarboxylate <=> (Z)-But-2-ene-1,2,3-tricarboxylate + H2O (R04425, EC 4.2.1.99). Catalysed by aconitate hydratase A / 2-methylisocitrate dehydratase: acn.
  Nitric oxide <=> Nitrous oxide. 2 Nitric oxide + 2 Ferrocytochrome c + 2 H+ <=> Nitrous oxide + 2 Ferricytochrome c + H2O (R00294, EC 1.7.2.5). Catalysed by nitric oxide reductase subunit B: norB (Pla110_42870).
  D-Galacturonate <=> L-Galactonate. L-Galactonate + NADP+ <=> D-Galacturonate + NADPH + H+ (R07676, EC 1.1.1.-). Catalysed by D-galacturonate reductase: ydgJ (Pla110_01950).
  Acetaldehyde <=> Acetate. Acetaldehyde + NAD+ + H2O <=> Acetate + NADH + H+ (R00710, EC 1.2.1.3). Catalysed by aldehyde dehydrogenase (NAD+): puuC (Pla110_26300).
  Glycolate <=> Glyoxylate. Glycolate + Oxygen <=> Glyoxylate + Hydrogen peroxide (R00475, EC 1.1.3.15). Catalysed by glycolate dehydrogenase FAD-linked subunit: Pla110_25940; glycolate dehydrogenase FAD-binding subunit: Pla110_25950; glycolate dehydrogenase iron-sulfur subunit: lutA_2 (Pla110_25960).
  Glycolate <=> Glyoxylate. Glycolate + Acceptor <=> Glyoxylate + Reduced acceptor (R00476, EC 1.1.99.14). Catalysed by glycolate dehydrogenase FAD-linked subunit: Pla110_25940; glycolate dehydrogenase FAD-binding subunit: Pla110_25950; glycolate dehydrogenase iron-sulfur subunit: lutA_2.
  Pyruvate <=> Phosphoenolpyruvate. ATP + Pyruvate <=> ADP + Phosphoenolpyruvate (R00200, EC 2.7.1.40). Catalysed by pyruvate kinase: pyk (Pla110_20880).
  Phosphonoacetaldehyde <=> Acetaldehyde. Phosphonoacetaldehyde + H2O <=> Acetaldehyde + Orthophosphate (R00747, EC 3.11.1.1). Catalysed by phosphonoacetaldehyde hydrolase: phnX (Pla110_00490).
